A KEGG organism pathway
Organism: Synechococcus sp. PCC 6312 (Prokaryotes > Bacteria > Cyanobacteriota > Synechococcus)
The steps and any description are KEGG's general ones. This genome's genes are matched to them by orthology.

## Reactions
Delta7-Avenasterol => 5-Dehydroavenasterol. Delta7-Avenasterol + 2 Ferrocytochrome b5 + Oxygen + 2 H+ <=> 5-Dehydroavenasterol + 2 Ferricytochrome b5 + 2 H2O (R07486, EC 1.14.19.20). Catalysed by Delta7-sterol 5-desaturase: Syn6312_1119.
Episterol => 5-Dehydroepisterol. Episterol + 2 Ferrocytochrome b5 + Oxygen + 2 H+ <=> 5-Dehydroepisterol + 2 Ferricytochrome b5 + 2 H2O (R07491, EC 1.14.19.20). Catalysed by Delta7-sterol 5-desaturase: Syn6312_1119.
trans,trans-Farnesyl diphosphate => Presqualene diphosphate. 2 trans,trans-Farnesyl diphosphate <=> Diphosphate + Presqualene diphosphate (R00702, EC 2.5.1.21). Catalysed by farnesyl-diphosphate farnesyltransferase: Syn6312_0495.
Presqualene diphosphate => Squalene. Presqualene diphosphate + NADPH + H+ <=> Diphosphate + Squalene + NADP+ (R02872, EC 2.5.1.21). Catalysed by farnesyl-diphosphate farnesyltransferase: Syn6312_0495.
Lathosterol => 7-Dehydrocholesterol. Lathosterol + 2 Ferrocytochrome b5 + Oxygen + 2 H+ <=> 7-Dehydrocholesterol + 2 Ferricytochrome b5 + 2 H2O (R07215, EC 1.14.19.20). Catalysed by Delta7-sterol 5-desaturase: Syn6312_1119.
Episterol => 5,7,24(28)-Ergostatrienol. Episterol + 2 Ferrocytochrome b5 + Oxygen + 2 H+ <=> 5,7,24(28)-Ergostatrienol + 2 Ferricytochrome b5 + 2 H2O (R07505). Catalysed by Delta7-sterol 5-desaturase: Syn6312_1119.

Name of this pathway: Steroid biosynthesis - Synechococcus sp. PCC 6312
KEGG pathway syne00100
Class: Metabolism > Lipid metabolism
